1,3-propanediol biosynthesis (engineered) in an organism or community that the file does not name
Subsystem of miBC2022_Pumilibacter_muris_CLA_AA_M08-draft (thh32/MiMiC2), a genome-scale metabolic model of an organism or community that the file does not name. It holds 27 reactions and 4 genes.

1. ATP:D-glucose 6-phosphotransferase (rxn00216_c0), EC 2.7.1.1, 2.7.1.2
   ATP + D-Glucose => H+ + ADP + D-glucose-6-phosphate  (cytosol)
   KEGG R00299; MetaNetX MNXR100612

2. D-glucose-6-phosphate aldose-ketose-isomerase (rxn00558_c0), EC 5.3.1.9
   D-glucose-6-phosphate <=> D-fructose-6-phosphate  (cytosol)
   Genes: NODE_1_length_542186_cov_348.989008_220667_221995
   KEGG R00771; MetaNetX MNXR106678

3. ATP:D-fructose-6-phosphate 1-phosphotransferase (rxn00545_c0), EC 2.7.1.11
   ATP + D-fructose-6-phosphate => H+ + ADP + D-fructose-1,6-bisphosphate  (cytosol)
   Genes: NODE_4_length_220726_cov_371.739609_54558_53500 or NODE_6_length_177743_cov_364.781247_169239_170195
   KEGG R00756; MetaNetX MNXR106666

4. D-fructose-1,6-bisphosphate D-glyceraldehyde-3-phosphate-lyase (glycerone-phosphate-forming) (rxn00786_c0), EC 4.1.2.13, 4.1.2.7
   D-fructose-1,6-bisphosphate <=> Glycerone-phosphate + Glyceraldehyde3-phosphate  (cytosol)
   Genes: NODE_8_length_80376_cov_360.913262_5376_6293
   KEGG R01068; MetaNetX MNXR99459

5. Sedoheptulose 1,7-bisphosphate D-glyceraldehyde-3-phosphate-lyase (rxn01334_c0), EC 4.1.2.13, 4.1.2.7
   Sedoheptulose 1,7-bisphosphate <=> Glycerone-phosphate + D-Erythrose4-phosphate  (cytosol)
   Genes: NODE_8_length_80376_cov_360.913262_5376_6293
   KEGG R01829; MetaNetX MNXR99461

6. D-Fructose 1-phosphate D-glyceraldehyde-3-phosphate-lyase (rxn01870_c0), EC 4.1.2.13, 4.1.2.7
   D-fructose-1-phosphate <=> Glycerone-phosphate + D-Glyceraldehyde  (cytosol)
   Genes: NODE_8_length_80376_cov_360.913262_5376_6293
   KEGG R02568; MetaNetX MNXR99460

7. beta-D-fructose-1,6-bisphosphate D-glyceraldehyde-3-phosphate-lyase (glycerone-phosphate-forming) (rxn15116_c0), EC 4.1.2.13, 4.1.2.7
   1,6-di-O-phosphonato-beta-D-fructofuranose <=> Glycerone-phosphate + Glyceraldehyde3-phosphate  (cytosol)
   Genes: NODE_8_length_80376_cov_360.913262_5376_6293

8. CTP:D-fructose-6-phosphate 1-phosphotransferase (rxn00554_c0), EC 2.7.1.11
   CTP + D-fructose-6-phosphate => H+ + CDP + D-fructose-1,6-bisphosphate  (cytosol)
   Genes: NODE_4_length_220726_cov_371.739609_54558_53500 or NODE_6_length_177743_cov_364.781247_169239_170195
   KEGG R00767; MetaNetX MNXR106674

9. UTP:D-fructose-6-phosphate 1-phosphotransferase (rxn00556_c0), EC 2.7.1.11
   UTP + D-fructose-6-phosphate => H+ + UDP + D-fructose-1,6-bisphosphate  (cytosol)
   Genes: NODE_4_length_220726_cov_371.739609_54558_53500 or NODE_6_length_177743_cov_364.781247_169239_170195
   KEGG R00769; MetaNetX MNXR106676

10. ITP:D-fructose-6-phosphate 1-phosphotransferase (rxn00557_c0), EC 2.7.1.11
   ITP + D-fructose-6-phosphate => H+ + IDP + D-fructose-1,6-bisphosphate  (cytosol)
   Genes: NODE_4_length_220726_cov_371.739609_54558_53500 or NODE_6_length_177743_cov_364.781247_169239_170195
   KEGG R00770; MetaNetX MNXR106677

11. beta-D-Glucose 6-phosphate ketol-isomerase (rxn02380_c0), EC 5.3.1.9
   beta-D-Glucose 6-phosphate <=> D-fructose-6-phosphate  (cytosol)
   Genes: NODE_1_length_542186_cov_348.989008_220667_221995

12. alpha-D-Glucose 6-phosphate ketol-isomerase (rxn01977_c0), EC 5.3.1.9
   D-glucose-6-phosphate <=> beta-D-Glucose 6-phosphate  (cytosol)
   Genes: NODE_1_length_542186_cov_348.989008_220667_221995

13. ATP:beta-D-glucose 6-phosphotransferase (rxn01169_c0), EC 2.7.1.1, 2.7.1.2
   beta-D-Glucose + ATP => H+ + ADP + beta-D-Glucose 6-phosphate  (cytosol)
   KEGG R01600; MetaNetX MNXR107081

14. ATP:Sedoheptulose 7-phosphate 1-phosphotransferase (rxn01343_c0), EC 2.7.1.11
   ATP + Sedoheptulose7-phosphate => H+ + ADP + Sedoheptulose 1,7-bisphosphate  (cytosol)
   Genes: NODE_4_length_220726_cov_371.739609_54558_53500 or NODE_6_length_177743_cov_364.781247_169239_170195
   KEGG R01843; MetaNetX MNXR102510

15. CTP:Sedoheptulose 7-phosphate 1-phosphotransferase (rxn01346_c0), EC 2.7.1.11
   CTP + Sedoheptulose7-phosphate => H+ + CDP + Sedoheptulose 1,7-bisphosphate  (cytosol)
   Genes: NODE_4_length_220726_cov_371.739609_54558_53500 or NODE_6_length_177743_cov_364.781247_169239_170195

16. UTP:Sedoheptulose 7-phosphate 1-phosphotransferase (rxn01347_c0), EC 2.7.1.11
   UTP + Sedoheptulose7-phosphate => H+ + UDP + Sedoheptulose 1,7-bisphosphate  (cytosol)
   Genes: NODE_4_length_220726_cov_371.739609_54558_53500 or NODE_6_length_177743_cov_364.781247_169239_170195

17. ITP:Sedoheptulose 7-phosphate 1-phosphotransferase (rxn01348_c0), EC 2.7.1.11
   ITP + Sedoheptulose7-phosphate => H+ + IDP + Sedoheptulose 1,7-bisphosphate  (cytosol)
   Genes: NODE_4_length_220726_cov_371.739609_54558_53500 or NODE_6_length_177743_cov_364.781247_169239_170195

18. ATP:D-tagatose-6-phosphate 1-phosphotransferase (rxn02314_c0), EC 2.7.1.11
   ATP + D-Tagatose 6-phosphate => H+ + ADP + D-Tagatose 1,6-biphosphate  (cytosol)
   Genes: NODE_4_length_220726_cov_371.739609_54558_53500 or NODE_6_length_177743_cov_364.781247_169239_170195
   KEGG R03236; MetaNetX MNXR102509

19. CTP:D-Tagatose 6-phosphate 1-phosphotransferase (rxn02315_c0), EC 2.7.1.11
   CTP + D-Tagatose 6-phosphate => H+ + CDP + D-Tagatose 1,6-biphosphate  (cytosol)
   Genes: NODE_4_length_220726_cov_371.739609_54558_53500 or NODE_6_length_177743_cov_364.781247_169239_170195
   KEGG R03237; MetaNetX MNXR108039

20. UTP:D-Tagatose 6-phosphate 1-phosphotransferase (rxn02316_c0), EC 2.7.1.11
   UTP + D-Tagatose 6-phosphate => H+ + UDP + D-Tagatose 1,6-biphosphate  (cytosol)
   Genes: NODE_4_length_220726_cov_371.739609_54558_53500 or NODE_6_length_177743_cov_364.781247_169239_170195
   KEGG R03238; MetaNetX MNXR108040

21. ITP:D-Tagatose 6-phosphate 1-phosphotransferase (rxn02317_c0), EC 2.7.1.11
   ITP + D-Tagatose 6-phosphate => H+ + IDP + D-Tagatose 1,6-biphosphate  (cytosol)
   Genes: NODE_4_length_220726_cov_371.739609_54558_53500 or NODE_6_length_177743_cov_364.781247_169239_170195
   KEGG R03239; MetaNetX MNXR108041

22. ATP:alpha-D-glucose 6-phosphotransferase (rxn15249_c0), EC 2.7.1.1, 2.7.1.2
   ATP + ALPHA-D-GLUCOSE => H+ + ADP + 6-O-phosphonato-alpha-D-glucopyranose  (cytosol)

23. alpha-D-Glucose 6-phosphate ketol-isomerase (rxn15364_c0), EC 5.3.1.9
   6-O-phosphonato-alpha-D-glucopyranose <=> 6-O-phosphonato-beta-D-fructofuranose  (cytosol)
   Genes: NODE_1_length_542186_cov_348.989008_220667_221995

24. CTP:D-fructose-6-phosphate 1-phosphotransferase (rxn15063_c0), EC 2.7.1.11
   CTP + 6-O-phosphonato-beta-D-fructofuranose => H+ + CDP + 1,6-di-O-phosphonato-beta-D-fructofuranose  (cytosol)
   Genes: NODE_4_length_220726_cov_371.739609_54558_53500 or NODE_6_length_177743_cov_364.781247_169239_170195

25. UTP:D-fructose-6-phosphate 1-phosphotransferase (rxn15065_c0), EC 2.7.1.11
   UTP + 6-O-phosphonato-beta-D-fructofuranose => H+ + UDP + 1,6-di-O-phosphonato-beta-D-fructofuranose  (cytosol)
   Genes: NODE_4_length_220726_cov_371.739609_54558_53500 or NODE_6_length_177743_cov_364.781247_169239_170195

26. ITP:D-fructose-6-phosphate 1-phosphotransferase (rxn15066_c0), EC 2.7.1.11
   ITP + 6-O-phosphonato-beta-D-fructofuranose => H+ + IDP + 1,6-di-O-phosphonato-beta-D-fructofuranose  (cytosol)
   Genes: NODE_4_length_220726_cov_371.739609_54558_53500 or NODE_6_length_177743_cov_364.781247_169239_170195

27. ATP:D-fructose-6-phosphate 1-phosphotransferase (rxn15493_c0), EC 2.7.1.11
   ATP + 6-O-phosphonato-beta-D-fructofuranose => H+ + ADP + 1,6-di-O-phosphonato-beta-D-fructofuranose  (cytosol)
   Genes: NODE_4_length_220726_cov_371.739609_54558_53500 or NODE_6_length_177743_cov_364.781247_169239_170195

Genes: NODE_4_length_220726_cov_371.739609_54558_53500, NODE_6_length_177743_cov_364.781247_169239_170195, NODE_1_length_542186_cov_348.989008_220667_221995, NODE_8_length_80376_cov_360.913262_5376_6293